One subsystem of SRR9275157.asm1 (Gibbons-Lab/2021_microbiome_course_data), a genome-scale metabolic model of an organism or community that the file does not name: 3 reactions and 6 genes.
The model file names no subsystems; reactions are grouped by the subsystem or pathway that their identifiers have in BiGG, VMH, KEGG or MetaCyc, so a group may be only a fragment of its pathway.

1. Acid phosphatase (FMN), EC 3.1.3.102, 3.1.3.2
   FMN C17H19N4O9P + H2O -> Phosphate + Riboflavin C17H20N4O6  (cytosol)
   Genes: k141_108_9 or k141_44_4 or k141_64_18 or k141_90_5

2. GTP cyclohydrolase II
   GTP + 3 H2O -> 2 5 Diamino 6 hydroxy 4 5 phosphoribosylamino pyrimidine + Formate + 2 H+ + Diphosphate  (cytosol)
   Genes: k141_33_3

3. Diaminohydroxyphosphoribosylaminopyrimidine deaminase
   2 5 Diamino 6 hydroxy 4 5 phosphoribosylamino pyrimidine + H2O + H+ -> 5-Amino-6-(5'-phosphoribosylamino)uracil + Ammonium  (cytosol)
   Genes: k141_168_32

Subsystem: Riboflavin metabolism